Organism: Mus musculus
Category: Metabolic

Summary
A triglyceride (TG, triacylglycerol, TAG, or triacylglyceride) is an ester derived from glycerol and three fatty acids. Triglycerides are the main constituents of body fat in humans and other animals, as well as vegetable fat. They are also present in the blood to enable the bidirectional transference of adipose fat and blood glucose from the liver, and are a major component of human skin oils (Wikipedia). De novo biosynthesis of triglycerides is also known as the phosphatidic acid pathway, and it is mainly associated with the liver and adipose tissue. All membrane-localized enzymes are coloured dark green in the image. First, dihydroxyacetone phosphate (or glycerone phosphate) from glycolysis is used by the cytosolic enzyme glycerol-3-phosphate dehydrogenase [NAD(+)] to synthesize sn-glycerol 3-phosphate. Second, the mitochondrial outer membrane enzyme glycerol-3-phosphate acyltransferase esterifies an acyl-group to the sn-1 position of sn-glycerol 3-phosphate to form 1-acyl-sn-glycerol 3-phosphate (lysophosphatidic acid or LPA). The next three steps are localized to the endoplasmic reticulum membrane. The enzyme 1-acyl-sn-glycerol-3-phosphate acyltransferase converts LPA into phosphatidic acid (1,2-diacyl-sn-glycerol 3-phosphate) by esterifying an acyl-group to the sn-2 position of the glycerol backbone. Next, magnesium-dependent phosphatidate phosphatase catalyzes the conversion of phosphatidic acid into diacylglycerol. Last, the enzyme diacylglycerol O-acyltransferase synthesizes triacylglycerol from diacylglycerol and a fatty acyl-CoA.

Proteins
Diacylglycerol O-acyltransferase 1 (Dgat1, Q9Z2A7); Glycerol-3-phosphate acyltransferase 1, mitochondrial (Gpam, Q61586); Phosphatidate phosphatase LPIN1 (Lpin1, Q91ZP3); 1-acyl-sn-glycerol-3-phosphate acyltransferase beta (Agpat2, Q8K3K7); Glycerol-3-phosphate dehydrogenase [NAD(+)], cytoplasmic (Gpd1, P13707)

Metabolites
Anteisopentacosanoyl-CoA; Coenzyme A; DG(21:0/17:0/0:0); Dihydroxyacetone phosphate; Glycerol 3-phosphate; Heneicosanoyl-CoA; Heptadecanoyl-CoA; Hydrogen Ion; LPA(21:0/0:0); NAD; NADH; PA(21:0/17:0); Phosphate; TG(21:0/17:0/a-25:0); Water

Reactions and transport
1. NADH + Dihydroxyacetone phosphate + Hydrogen Ion => NAD + Glycerol 3-phosphate; enzyme: Glycerol-3-phosphate dehydrogenase [NAD(+)], cytoplasmic (Gpd1)
2. Heneicosanoyl-CoA + Glycerol 3-phosphate => Coenzyme A + LPA(21:0/0:0); enzyme: Glycerol-3-phosphate acyltransferase 1, mitochondrial (Gpam)
3. Transport: LPA(21:0/0:0) [Mitochondrial Outer Membrane] => LPA(21:0/0:0) [Endoplasmic Reticulum Membrane]
4. Heptadecanoyl-CoA + LPA(21:0/0:0) => Coenzyme A + PA(21:0/17:0); enzyme: 1-acyl-sn-glycerol-3-phosphate acyltransferase beta (Agpat2)
5. PA(21:0/17:0) + Water => DG(21:0/17:0/0:0) + Phosphate; enzyme: Phosphatidate phosphatase LPIN1 (Lpin1)
6. DG(21:0/17:0/0:0) + Anteisopentacosanoyl-CoA => Coenzyme A + TG(21:0/17:0/a-25:0); enzyme: Diacylglycerol O-acyltransferase 1 (Dgat1)

Linked pathways
Glycolysis via Dihydroxyacetone phosphate

Pathway: De Novo Triacylglycerol Biosynthesis TG(21:0/17:0/a-25:0) (SMP0102214, PW103254)